Path2Models BMID000000142747: Chlorocyclohexane and chlorobenzene degradation
Organism: Leptospira interrogans serogroup Icterohaemorrhagiae serovar Lai (strain IPAV)
2 reactions and 2 genes.
The model assigns no subsystems; reactions are grouped by the KEGG pathway of their KEGG reaction, so a group may be only a fragment of its pathway. Arrows are two-way because the pipeline did not curate directions.

1. Chloroacetic acid halidohydrolase, EC 3.8.1.10, 3.8.1.2, 3.8.1.3, 3.8.1.9
   H(+) + glycolate + Cl(-) ⇌ chloroacetate + H2O  (intracellular)
   Genes: LIF_A1185

2. benzene,NADH:oxygene 1,2-oxidoreductase, EC 1.14.12.3
   H(+) + NADH(2-) + benzene + dioxygen ⇌ cis-1,2-dihydrobenzene-1,2-diol + NAD(+)  (intracellular)
   Genes: LIF_A2866